One carbon pool by folate in an organism or community that the file does not name
Subsystem of SRR9274899.asm1 (Gibbons-Lab/2021_microbiome_course_data), a genome-scale metabolic model of an organism or community that the file does not name. It holds 3 reactions and 4 genes.
The model file names no subsystems; reactions are grouped by the subsystem or pathway that their identifiers have in BiGG, VMH, KEGG or MetaCyc, so a group may be only a fragment of its pathway.

1. Dihydrofolate reductase (NAD+), EC 1.5.1.3
   7,8-Dihydrofolate + H+ + NADH -> NAD+ + 5,6,7,8-Tetrahydrofolate  (cytosol)
   Genes: k141_96_97

2. Glycine cleavage complex, EC 2.1.2.10
   S Aminomethyldihydrolipoylprotein CH6NS2X + 5,6,7,8-Tetrahydrofolate -> Dihydrolipolprotein H2S2X + 5,10-Methylenetetrahydrofolate + Ammonium  (cytosol)
   Genes: k141_54_12 or (k141_32_287 and k141_54_12)

3. FGFT_1
   N1-(5-Phospho-D-ribosyl)glycinamide + H2O + 5,10-Methenyltetrahydrofolate -> N2-Formyl-N1-(5-phospho-D-ribosyl)glycinamide + 2 H+ + 5,6,7,8-Tetrahydrofolate  (cytosol)
   Genes: k141_53_82